Carbon fixation in photosynthetic organisms in Shigella flexneri 2a str. 2457T
Subsystem of Path2Models BMID000000140769, a genome-scale metabolic model of Shigella flexneri 2a str. 2457T. It holds 20 reactions and 76 genes.
The model assigns no subsystems; reactions are grouped by the KEGG pathway of their KEGG reaction, so a group may be only a fragment of its pathway. Arrows are two-way because the pipeline did not curate directions.

1. D-fructose-1,6-bisphosphate D-glyceraldehyde-3-phosphate-lyase (glycerone-phosphate-forming) (MNXR2184_i), EC 4.1.2.13
   D-fructofuranose 1,6-bisphosphate(4-) <-> D-glyceraldehyde 3-phosphate + glycerone phosphate  (intracellular)
   Genes: S2285 or S3110 or MetaCyc_S1565_MONOMER or MetaCyc_YIHT_MONOMER or MetaCyc_FBA_MONOMER

2. D-glyceraldehyde-3-phosphate:NAD+ oxidoreductase (phosphorylating) (MNXR2549_i), EC 1.2.1.12, 1.2.1.13, 1.2.1.59
   H(+) + NADH(2-) + 3-phosphonato-D-glyceroyl phosphate(4-) <-> D-glyceraldehyde 3-phosphate + NAD(+) + phosphate  (intracellular)
   Genes: S1559 or MetaCyc_GAPA_MONOMER

3. D-glyceraldehyde-3-phosphate aldose-ketose-isomerase (MNXR5115_i), EC 5.3.1.1
   glycerone phosphate <-> D-glyceraldehyde 3-phosphate  (intracellular)
   Genes: S3750 or MetaCyc_TPIA_MONOMER

4. Sedoheptulose-7-phosphate:D-glyceraldehyde-3-phosphate glycolaldehyde transferase (MNXR56324_i), EC 2.2.1.1
   sedoheptulose 7-phosphate(2-) + D-glyceraldehyde 3-phosphate <-> D-xylulose 5-phosphate(2-) + D-ribose 5-phosphate  (intracellular)
   Genes: S2658 or S3127 or MetaCyc_TKTA_MONOMER or MetaCyc_TKTB_MONOMER

5. D-ribose-5-phosphate aldose-ketose-isomerase (MNXR55894_i), EC 5.3.1.20, 5.3.1.6
   D-ribulose 5-phosphate(2-) <-> D-ribose 5-phosphate  (intracellular)
   Genes: S3099 or MetaCyc_RPIA_MONOMER

6. D-Ribulose-5-phosphate 3-epimerase (MNXR4653_i), EC 5.1.3.1
   D-xylulose 5-phosphate(2-) <-> D-ribulose 5-phosphate(2-)  (intracellular)
   Genes: S4358 or MetaCyc_RPE_MONOMER

7. ATP:D-ribulose-5-phosphate 1-phosphotransferase (MNXR8268_i), EC 2.7.1.19
   H(+) + D-ribulose 1,5-bisphosphate(4-) + ADP <-> D-ribulose 5-phosphate(2-) + ATP  (intracellular)
   Genes: S4389 or MetaCyc_PRKB_MONOMER

8. D-Fructose 6-phosphate:D-glyceraldehyde-3-phosphate glycolaldehyde transferase (MNXR35646_i), EC 2.2.1.1
   D-xylulose 5-phosphate(2-) + D-erythrose 4-phosphate(2-) <-> D-glyceraldehyde 3-phosphate + beta-D-fructofuranose 6-phosphate(2-)  (intracellular)
   Genes: S2658 or S3127 or MetaCyc_TKTA_MONOMER or MetaCyc_TKTB_MONOMER

9. D-glyceraldehyde-3-phosphate:NADP+ oxidoreductase (phosphorylating) (MNXR2550_i), EC 1.2.1.13, 1.2.1.59
   H(+) + 3-phosphonato-D-glyceroyl phosphate(4-) + NADPH <-> NADP(+) + D-glyceraldehyde 3-phosphate + phosphate  (intracellular)
   Genes: S1559 or MetaCyc_GAPA_MONOMER

10. (S)-Malate:NADP+ oxidoreductase(oxaloacetate-decarboxylating) (MNXR3471_i), EC 1.1.1.38, 1.1.1.39, 1.1.1.40, 4.1.1.3
   CO(2) + pyruvate + NADPH <-> NADP(+) + (S)-malate  (intracellular)
   Genes: S2656 or MetaCyc_SFCA_MONOMER

11. (S)-malate:NAD+ oxidoreductase (MNXR3464_i), EC 1.1.1.299, 1.1.1.37, 1.1.1.38
   H(+) + NADH(2-) + oxaloacetate <-> NAD(+) + (S)-malate  (intracellular)
   Genes: S3491 or MetaCyc_MDH_MONOMER

12. (S)-malate:NAD+ oxidoreductase (decarboxylating) (MNXR3470_i), EC 1.1.1.38, 1.1.1.39, 1.1.1.40, 4.1.1.3
   NAD(+) + (S)-malate <-> NADH(2-) + CO(2) + pyruvate  (intracellular)
   Genes: S1879 or S2656 or MetaCyc_S0868_MONOMER or MetaCyc_S1081_MONOMER or MetaCyc_S1464_MONOMER or MetaCyc_S1535_MONOMER or MetaCyc_S1702_MONOMER or MetaCyc_S1824_MONOMER or MetaCyc_S1859_MONOMER or MetaCyc_S2465_MONOMER or MetaCyc_S2554_MONOMER or MetaCyc_S2577_MONOMER or MetaCyc_S2578_MONOMER or MetaCyc_S2753_MONOMER or MetaCyc_VACB_MONOMER or MetaCyc_YAIH_MONOMER or MetaCyc_YBES_MONOMER or MetaCyc_YBHJ_MONOMER or MetaCyc_YBIB_MONOMER or MetaCyc_YBIP_MONOMER or MetaCyc_YBIX_MONOMER or MetaCyc_YBJF_MONOMER or MetaCyc_YBJP_MONOMER or MetaCyc_YBJX_MONOMER or MetaCyc_YCIV_MONOMER or MetaCyc_YEBH_MONOMER or MetaCyc_YECP_MONOMER or MetaCyc_YFDE_MONOMER or MetaCyc_YFIC_MONOMER or MetaCyc_YGCA_MONOMER or MetaCyc_YGDL_MONOMER or MetaCyc_YGFG_MONOMER or MetaCyc_YGJO_MONOMER or MetaCyc_YHBW_MONOMER or MetaCyc_YHCJ_MONOMER or MetaCyc_YHHN_MONOMER or MetaCyc_YICF_MONOMER or MetaCyc_YJCP_MONOMER or MetaCyc_YJCQ_MONOMER or MetaCyc_YJJT_MONOMER or MetaCyc_YQIB_MONOMER

13. ATP:oxaloacetate carboxy-lyase (transphosphorylating;phosphoenolpyruvate-forming) (MNXR4383_i), EC 4.1.1.49
   CO(2) + ADP + phosphoenolpyruvate <-> ATP + oxaloacetate  (intracellular)
   Genes: S4341 or S3713 or MetaCyc_PCKA_MONOMER

14. L-Aspartate:2-oxoglutarate aminotransferase (MNXR32641_i), EC 2.6.1.1
   oxaloacetate + L-glutamate <-> 2-oxoglutarate + L-aspartate(1-)  (intracellular)
   Genes: S0989 or S2501 or MetaCyc_ASPC_MONOMER

15. L-Alanine:2-oxoglutarate aminotransferase (MNXR32635_i), EC 2.6.1.2
   pyruvate + L-glutamate <-> 2-oxoglutarate + L-alanine zwitterion  (intracellular)
   Genes: S2501 or S0989

16. phosphate:oxaloacetate carboxy-lyase (adding phosphate;phosphoenolpyruvate-forming) (MNXR4381_i), EC 4.1.1.31
   H(+) + oxaloacetate + phosphate <-> CO(2) + H2O + phosphoenolpyruvate  (intracellular)
   Genes: S3713 or S4341

17. (S)-malate:NADP+ oxidoreductase (MNXR3468_i), EC 1.1.1.299, 1.1.1.82
   H(+) + oxaloacetate + NADPH <-> NADP(+) + (S)-malate  (intracellular)
   Genes: S3491

18. D-Fructose-1,6-bisphosphate 1-phosphohydrolase (MNXR39683_i), EC 3.1.3.11
   H2O + D-fructofuranose 1,6-bisphosphate(4-) <-> beta-D-fructofuranose 6-phosphate(2-) + phosphate  (intracellular)
   Genes: S3744 or S4520 or S1624 or S3753 or MetaCyc_FBP_MONOMER

19. Sedoheptulose 1,7-bisphosphate D-glyceraldehyde-3-phosphate-lyase (MNXR2186_i), EC 4.1.2.-, 4.1.2.13
   D-erythrose 4-phosphate(2-) + glycerone phosphate <-> sedoheptulose 1,7-bisphosphate(4-)  (intracellular)
   Genes: S2285 or S3110

20. ATP:3-phospho-D-glycerate 1-phosphotransferase (MNXR4189_i), EC 2.7.2.3
   3-phosphonato-D-glyceroyl phosphate(4-) + ADP <-> 3-phospho-D-glycerate + ATP  (intracellular)
   Genes: S3111 or MetaCyc_G7V_672_MONOMER